One subsystem of Lactobacillus mixtipabuli strain IWT30 (Tjmoutinho/Lactobacillus), a genome-scale metabolic model of Secundilactobacillus mixtipabuli: 5 reactions and 6 genes.
The model file names no subsystems; reactions are grouped by the subsystem or pathway that their identifiers have in BiGG, VMH, KEGG or MetaCyc, so a group may be only a fragment of its pathway.

- ATP + D-Glyceraldehyde <=> ADP + H+ + Glyceraldehyde3-phosphate in the cytosol. ATP:D-glyceraldehyde 3-phosphotransferase (EC 2.7.1.28), encoded by 1435342_._4_._peg_._743.
- NAD + Sorbitol <=> NADH + H+ + D-Fructose in the cytosol. D-Glucitol:NAD+ 2-oxidoreductase (EC 1.1.1.124, 1.1.1.138, 1.1.1.14), encoded by 1435342_._4_._peg_._394.
- ATP + D-Fructose <=> ADP + H+ + D-fructose-1-phosphate in the cytosol. ATP:D-fructose 1-phosphotransferase (EC 2.7.1.3), encoded by 1435342_._4_._peg_._798.
- ATP + D-fructose-1-phosphate <=> ADP + H+ + D-fructose-1,6-bisphosphate in the cytosol. ATP:D-fructose-1-phosphate 6-phosphotransferase (EC 2.7.1.56), encoded by 1435342_._4_._peg_._901.
- L-Rhamnulose 1-phosphate <=> Glycerone-phosphate + L-Lactaldehyde in the cytosol. L-Rhamnulose-1-phosphate lactaldehyde-lyase (EC 4.1.2.19), encoded by 1435342_._4_._peg_._102 or 1435342_._4_._peg_._1881.

Subsystem: Fructose and mannose metabolism